mono-trans, poly-cis decaprenyl phosphate biosynthesis in an organism or community that the file does not name
Subsystem of akk_GCF_018847135.1 (Zhangjyfree/fast-mic-manuscript), a genome-scale metabolic model of an organism or community that the file does not name. It holds 3 reactions and 1 gene.

1. Isopentenyl-diphosphate delta3-delta2-isomerase (rxn00830_c0), EC 5.3.3.2
   Isopentenyldiphosphate <-> DMAPP  (cytosol)
   KEGG R01123; MetaNetX MNXR100796

2. Dimethylallyl-diphosphate:isopentenyl-diphosphate (rxn01213_c0), EC 2.5.1.1
   Isopentenyldiphosphate + DMAPP <-> PPi + H+ + Geranyldiphosphate  (cytosol)
   Genes: NZ_CP072025_1_1396
   KEGG R01658; MetaNetX MNXR97512

3. Isopentenyl phosphate isomerase (rxn13773_c0), EC 5.3.3.2
   Isopentenyl phosphate <-> DMAP  (cytosol)